A KEGG organism pathway
Organism: Ruegeria sp. YS9 (Prokaryotes > Bacteria > Alphaproteobacteria > Ruegeria)
Projected from a reference pathway through KEGG orthologs, so not all of it need apply to this organism.

Reaction sequence 1
1) 3-Phospho-D-glycerate => 3-Phosphonooxypyruvate. 3-Phospho-D-glycerate + NAD+ <=> 3-Phosphonooxypyruvate + NADH + H+ (R01513, EC 1.1.1.95). Catalysed by D-3-phosphoglycerate dehydrogenase / 2-oxoglutarate reductase: serA (NOR97_13915).
2) 3-Phosphonooxypyruvate => O-Phospho-L-serine. O-Phospho-L-serine + 2-Oxoglutarate <=> 3-Phosphonooxypyruvate + L-Glutamate (R04173, EC 2.6.1.52). Catalysed by phosphoserine aminotransferase: NOR97_13920.
3) O-Phospho-L-serine => L-Serine. O-Phospho-L-serine + H2O <=> L-Serine + Orthophosphate (R00582, EC 3.1.3.3). Catalysed by phosphoserine phosphatase: serB (NOR97_13905).

Reaction sequence 2 (genes listed for only part of it)
1) Glycine => L-Serine. 5,10-Methylenetetrahydrofolate + Glycine + H2O <=> Tetrahydrofolate + L-Serine (R00945, EC 2.1.2.1). Catalysed by glycine hydroxymethyltransferase: NOR97_04185, NOR97_16630, NOR97_17620, NOR97_17670.
2) L-Serine => Hydroxypyruvate. L-Serine + Glyoxylate <=> Hydroxypyruvate + Glycine (R00588, EC 2.6.1.45). Catalysed by alanine-glyoxylate transaminase / serine-glyoxylate transaminase / serine-pyruvate transaminase: NOR97_03715.
3) Hydroxypyruvate => D-Glycerate. Reaction R01388. No gene is listed for this step.
4) D-Glycerate => 2-Phospho-D-glycerate. D-Glycerate + ATP <=> 2-Phospho-D-glycerate + ADP (R08572, EC 2.7.1.165). Catalysed by glycerate 2-kinase: NOR97_11355.
5) 2-Phospho-D-glycerate <=> Phosphoenolpyruvate. 2-Phospho-D-glycerate <=> Phosphoenolpyruvate + H2O (R00658, EC 4.2.1.11). Catalysed by enolase 1/2/3: eno (NOR97_08880).
6) Phosphoenolpyruvate => Oxaloacetate. Reaction R00345. No gene is listed for this step.
7) Oxaloacetate => (S)-Malate. (S)-Malate + NAD+ <=> Oxaloacetate + NADH + H+ (R00342, EC 1.1.1.37). Catalysed by malate dehydrogenase: mdh (NOR97_00995).
8) (S)-Malate => L-Malyl-CoA. ATP + (S)-Malate + CoA <=> ADP + Orthophosphate + L-Malyl-CoA (R01256, EC 6.2.1.9). Catalysed by malate-CoA ligase subunit alpha: sucD (NOR97_17610); malate-CoA ligase subunit beta: NOR97_17605.
9) L-Malyl-CoA => Glyoxylate. L-Malyl-CoA <=> Acetyl-CoA + Glyoxylate (R00473, EC 4.1.3.24). Catalysed by malyl-CoA/(S)-citramalyl-CoA lyase: NOR97_12580, NOR97_17625.
10) Glyoxylate => Glycine. Reaction R00588 (NOR97_03715), as in step 2 of reaction sequence 2.

Further reactions
Acetate <=> Acetyl phosphate. ATP + Acetate <=> ADP + Acetyl phosphate (R00315, EC 2.7.2.1). Catalysed by acetate kinase: NOR97_18170.
Acetyl phosphate <=> Acetyl-CoA. Acetyl-CoA + Orthophosphate <=> CoA + Acetyl phosphate (R00230, EC 2.3.1.8). Catalysed by phosphate acetyltransferase: pta (NOR97_13305).
Acetate <=> Acetyl-CoA. ATP + Acetate + CoA <=> AMP + Diphosphate + Acetyl-CoA (R00235, EC 6.2.1.1). Catalysed by acetyl-CoA synthetase: acs (NOR97_06160), NOR97_10400, NOR97_19975.
(2R)-3-Sulfolactate => 3-Sulfopyruvate. (2R)-3-Sulfolactate + NAD+ <=> 3-Sulfopyruvate + NADH + H+ (R07136, EC 1.1.1.37). Catalysed by malate dehydrogenase: mdh.
3-Sulfopyruvate => Sulfoacetaldehyde. 3-Sulfopyruvate <=> Sulfoacetaldehyde + CO2 (R05774, EC 4.1.1.79). Catalysed by sulfopyruvate decarboxylase subunit alpha: comD (NOR97_07840); sulfopyruvate decarboxylase subunit beta: comE (NOR97_07835).
Trimethylamine => 2-(Methylthio)ethanesulfonate. Trimethylamine + Coenzyme M <=> 2-(Methylthio)ethanesulfonate + Dimethylamine (R09124, EC 2.1.1.250). Catalysed by trimethylamine---corrinoid protein Co-methyltransferase: NOR97_02945, NOR97_06625, NOR97_08115, NOR97_10085, NOR97_10190, NOR97_11710.
Glycerone phosphate <=> D-Fructose 1,6-bisphosphate. D-Fructose 1,6-bisphosphate <=> Glycerone phosphate + D-Glyceraldehyde 3-phosphate (R01068, EC 4.1.2.13). Catalysed by fructose-bisphosphate aldolase, class I: NOR97_07120; fructose-bisphosphate aldolase, class II: NOR97_01880.
D-Fructose 1,6-bisphosphate => D-Fructose 6-phosphate. D-Fructose 1,6-bisphosphate + H2O <=> D-Fructose 6-phosphate + Orthophosphate (R00762, EC 3.1.3.11). Catalysed by fructose-1,6-bisphosphatase II / sedoheptulose-1,7-bisphosphatase: glpX (NOR97_05170).
Methanol => Formaldehyde. Methanol + 2 Ferricytochrome cL <=> Formaldehyde + 2 Ferrocytochrome cL + 2 H+ (R01146, EC 1.1.2.10). Catalysed by lanthanide-dependent methanol dehydrogenase: NOR97_16510.
L-Serine => 5,10-Methylenetetrahydromethanopterin. L-Serine + 5,6,7,8-Tetrahydromethanopterin <=> 5,10-Methylenetetrahydromethanopterin + Glycine + H2O (R09099, EC 2.1.2.1). Catalysed by glycine hydroxymethyltransferase: NOR97_04185, NOR97_16630, NOR97_17620, NOR97_17670.
2-Phospho-D-glycerate <=> 3-Phospho-D-glycerate (R01518, EC 5.4.2.12). Catalysed by 2,3-bisphosphoglycerate-independent phosphoglycerate mutase: gpmI (NOR97_18895).
Formate => CO2. Formate + NAD+ <=> H+ + CO2 + NADH (R00519, EC 1.17.1.9). Catalysed by formate dehydrogenase major subunit: fdhF (NOR97_03210), NOR97_06075; formate dehydrogenase iron-sulfur subunit: fdh3B (NOR97_06070); formate dehydrogenase subunit gamma: NOR97_06060; formate dehydrogenase beta subunit: NOR97_03205.
S-(Hydroxymethyl)glutathione => S-Formylglutathione. S-(Hydroxymethyl)glutathione + NAD+ <=> S-Formylglutathione + NADH + H+ (R06983, EC 1.1.1.284). Catalysed by S-(hydroxymethyl)glutathione dehydrogenase / alcohol dehydrogenase: NOR97_02985, NOR97_14685, NOR97_16495.
S-Formylglutathione => Formate. S-Formylglutathione + H2O <=> Formate + Glutathione (R00527, EC 3.1.2.12). Catalysed by S-formylglutathione hydrolase: fghA (NOR97_16500), fghA (NOR97_18815).
N-Methyl-L-glutamate => Formaldehyde. N-Methyl-L-glutamate + Acceptor + H2O <=> L-Glutamate + Formaldehyde + Reduced acceptor (R00609, EC 1.5.99.5). Catalysed by methylglutamate dehydrogenase subunit A: NOR97_18010; methylglutamate dehydrogenase subunit B: NOR97_18015; methylglutamate dehydrogenase subunit C: NOR97_18020; methylglutamate dehydrogenase subunit D: NOR97_18025.

Compounds on the reference map, across all species
CO2; Pyruvate; Acetyl-CoA; Acetate; Oxaloacetate; Glycine; Glyoxylate; Formate; L-Serine; Formaldehyde; Phosphoenolpyruvate; L-Tyrosine; D-Fructose 6-phosphate; Tetrahydrofolate; Glycerone phosphate; D-Glyceraldehyde 3-phosphate; Methanol; 5,10-Methylenetetrahydrofolate; (S)-Malate; Hydroxypyruvate; Glycerone; 3-Phospho-D-glycerate; D-Ribulose 5-phosphate; Methylamine; Acetyl phosphate; D-Xylulose 5-phosphate; CO; D-Glycerate; 2-Oxoadipate; D-Fructose 1,6-bisphosphate; Tyramine; Dimethylamine; Trimethylamine; Sulfoacetaldehyde; 2-Phospho-D-glycerate; Methanofuran; Coenzyme F420; Formylmethanofuran; O-Phospho-L-serine; S-Formylglutathione; N-Methyl-L-glutamate; Reduced coenzyme F420; Trimethylamine N-oxide; 5,6,7,8-Tetrahydromethanopterin; 5-Formyl-5,6,7,8-tetrahydromethanopterin; Methane; 3-Phosphonooxypyruvate; Coenzyme M; 2-(Methylthio)ethanesulfonate; 5,10-Methenyltetrahydromethanopterin; L-Malyl-CoA; 5,10-Methylenetetrahydromethanopterin; 5-Methyl-5,6,7,8-tetrahydromethanopterin; Coenzyme B; 5-Amino-6-(1-D-ribitylamino)uracil; Coenzyme M 7-mercaptoheptanoylthreonine-phosphate heterodisulfide; 3-Sulfopyruvate; D-arabino-Hex-3-ulose 6-phosphate; (2R)-O-Phospho-3-sulfolactate; (2R)-3-Sulfolactate; S-(Hydroxymethyl)glutathione; (R)-(Homo)2-citrate; 2-Oxopimelate; 2-Oxosuberate; 7-Oxoheptanoic acid; 7-Mercaptoheptanoic acid; 7-Mercaptoheptanoylthreonine; (-)-threo-Iso(homo)2-citrate; (R)-(Homo)3-citrate; (-)-threo-Iso(homo)3-citrate; 5-Methyl-H4SPT; Tetrahydrosarcinapterin; Coenzyme F420-3; Coenzyme F420-1; Coenzyme F420-0; 7,8-Didemethyl-8-hydroxy-5-deazariboflavin; (2S)-Lactyl-2-diphospho-5'-guanosine; (2S)-2-Phospholactate; cis-(Homo)2-aconitate; cis-(Homo)3-aconitate; gamma-Glutamyltyramine; (5-Formylfuran-3-yl)methyl phosphate; [5-(Aminomethyl)furan-3-yl]methyl phosphate; [5-(Aminomethyl)furan-3-yl]methyl diphosphate; (4-{4-[2-(gamma-L-Glutamylamino)ethyl]phenoxymethyl}furan-2-yl)methanamine; 5-Amino-5-(4-hydroxybenzyl)-6-(D-ribitylimino)-5,6-dihydrouracil; Dehydro coenzyme F420-0; Enolpyruvoyl-2-diphospho-5'-guanosine

The pathway described above: Methane metabolism - Ruegeria sp. YS9
KEGG pathway ruy00680
Class: Metabolism > Energy metabolism

Methane is metabolized principally by methanotrophs and methanogens in the global carbon cycle. Methanotrophs consume methane as the only source of carbon, while methanogens produce methane as a metabolic byproduct. Methylotrophs, which are microorganisms that can obtain energy for growth by oxidizing one-carbon compounds, such as methanol and methane, are situated between methanotrophs and methanogens. Methanogens can obtain energy for growth by converting a limited number of substrates to methane under anaerobic conditions. Three types of methanogenic pathways are known: CO2 to methane, methanol to methane, and acetate to methane. Methanogens use 2-mercaptoethanesulfonate (CoM; coenzyme M) as the terminal methyl carrier in methanogenesis and have four enzymes for CoM biosynthesis. Coenzyme B-Coenzyme M heterodisulfide reductase (Hdr), requiring for the final reaction steps of methanogenic pathway, is divided into two types: cytoplasmic HdrABC in most methanogens and membrane-bound HdrED in Methanosarcina species. In methanotrophs and methyltrophs methane is oxidized to form formaldehyde, which is at the diverging point for further oxidation to CO2 for energy source and assimilation for biosynthesis. There are three pathways that convert formaldehyde to C2 or C3 compounds: serine pathway, ribulose monophosphate pathway, and xylulose monophosphate pathway. The first two pathways are found in prokaryotes and the third is found in yeast. As a special case of methylotrophs, various amines can be used as carbon sources in trimethylamine metabolism.

Modules complete in this genome
Serine biosynthesis, glycerate-3P => serine (M00020)

Related pathways
Glycolysis / Gluconeogenesis; Pentose phosphate pathway; Glycine, serine and threonine metabolism; Lysine biosynthesis; Glyoxylate and dicarboxylate metabolism; Other carbon fixation pathways; Riboflavin metabolism; Folate biosynthesis; Nitrogen metabolism; Sulfur metabolism
